One subsystem of AGORA2 Erysipelotrichaceae nov ERR2221343, a genome-scale metabolic model of Erysipelotrichaceae nov ERR2221343, version 2.01: 6 reactions and 6 genes.

- 4-Methyl-5-(2-hydroxyethyl)-thiazole + ATP -> 4-Methyl-5-(2-phosphoethyl)-thiazole + ADP + H+ in the cytosol. hydroxyethylthiazole kinase (EC 2.7.1.50), encoded by ERR2221343.contigs.RAST.CDS.817.
- 2-Methyl-4-amino-5-hydroxymethylpyrimidine diphosphate + 4-Methyl-5-(2-phosphoethyl)-thiazole + H+ -> Diphosphate + Thiamin monophosphate in the cytosol. thiamine-phosphate diphosphorylase (EC 2.5.1.3), encoded by ERR2221343.contigs.RAST.CDS.816.
- 4-Amino-5-hydroxymethyl-2-methylpyrimidine + ATP -> 4-Amino-2-methyl-5-phosphomethylpyrimidine + ADP + H+ in the cytosol. hydroxymethylpyrimidine kinase (ATP) (EC 2.7.1.49), encoded by ERR2221343.contigs.RAST.CDS.814.
- 4-Amino-2-methyl-5-phosphomethylpyrimidine + ATP -> 2-Methyl-4-amino-5-hydroxymethylpyrimidine diphosphate + ADP in the cytosol. phosphomethylpyrimidine kinase (EC 2.7.4.7), encoded by ERR2221343.contigs.RAST.CDS.814.
- ATP + L-cysteine + 1-deoxy-D-xylulose 5-phosphate + L-tyrosine -> 4-Hydroxy-benzyl alcohol + 4-Methyl-5-(2-phosphoethyl)-thiazole + L-alanine + AMP + CO2 + H2O + H+ + Diphosphate in the cytosol. thiazole phosphate synthesis, encoded by unknown genes and ERR2221343.contigs.RAST.CDS.1043 and ERR2221343.contigs.RAST.CDS.1042.
- ATP + Thiamin -> AMP + H+ + Thiamine diphosphate in the cytosol. Thiamin Pyrophosphokinase (Ec 2.7.6.2), encoded by ERR2221343.contigs.RAST.CDS.2254.

Subsystem: Thiamine metabolism